One subsystem of AGORA2 Pseudomonas aeruginosa B136 33, a genome-scale metabolic model of Pseudomonas aeruginosa B136 33, version 2.01: 25 reactions and 33 genes.
Reactions are grouped by the subsystem they have in other AGORA2 strains.

1. S-Adenosyl-L-methionine:zymosterol C-methyltransferase
   S-Adenosyl-L-methionine + zymosterol <-> S-Adenosyl-L-homocysteine + Fecosterol + proton  (cytoplasm)
   Genes: G655_RS01725 or WP_003110588.1

2. S-Adenosyl-L-methionine: Cycloartenol Methyltransferase
   S-Adenosyl-L-methionine + Cycloartenol <-> 24-Methylenecycloartanol + S-Adenosyl-L-homocysteine + proton  (cytoplasm)
   Genes: G655_RS01725 or WP_003110588.1

3. S-Adenosyl-L-methionine:cytochrome-c-L-lysine N6-methyltransferase
   Protein N6,N6-dimethyl-L-lysine + S-Adenosyl-L-methionine <-> Protein N6,N6,N6-trimethyl-L-lysine + S-Adenosyl-L-homocysteine  (cytoplasm)
   Genes: G655_RS09020

4. S-Adenosyl-L-methionine:calmodulin-L-lysine N6-methyltransferase
   S-Adenosyl-L-methionine + Calmodulin L-lysine <-> S-Adenosyl-L-homocysteine + Calmodulin N6-methyl-L-lysine + proton  (cytoplasm)
   Genes: G655_RS09020

5. S-adenosyl-L-methionine:16-methoxy-2,3-dihydro-3-hydroxytabersonine N-methyltransferase
   16-Methoxy-2,3-dihydro-3-hydroxytabersonine + S-Adenosyl-L-methionine <-> S-Adenosyl-L-homocysteine + Deacetoxyvindoline + proton  (cytoplasm)
   Genes: WP_015503695.1 or WP_003087450.1 or G655_RS25030 or G655_RS17265

6. S-Adenosyl-L-methionine:5,7,4-trihydroxyflavone 4-O-methyltransferase
   S-Adenosyl-L-methionine + Apigenin <-> Acacetin + S-Adenosyl-L-homocysteine + proton  (cytoplasm)
   Genes: G655_RS29255 or WP_015503641.1 or WP_015503899.1

7. Deoxylimonate A-ring-lactonohydrolase
   Deoxylimonate + Water <-> Deoxylimononic acid D-ring-lactone + proton  (cytoplasm)
   Genes: G655_RS08310 or G655_RS01545

8. hydroxycinnamoyl-CoA:anthocyanidin 3,5-diglucoside 5-O-glucoside-6-O-hydroxycinnamoyltransferase
   Caffeoyl-CoA + Pelargonidin 3,5-di-beta-D-glucoside <-> Coenzyme A + proton + Pelargonidin 3-glucoside 5-caffeoylglucoside  (cytoplasm)
   Genes: G655_RS29285

9. hydroxycinnamoyl-CoA:anthocyanidin 3,5-diglucoside 5-O-glucoside-6-O-hydroxycinnamoyltransferase
   Caffeoyl-CoA + Delphinidin 3,5-diglucoside <-> Coenzyme A + Delphinidin 3-glucoside 5-caffoyl-glucoside + proton  (cytoplasm)
   Genes: G655_RS29285

10. hydroxycinnamoyl-CoA:anthocyanidin 3,5-diglucoside 5-O-glucoside-6-O-hydroxycinnamoyltransferase
   4-coumaroyl-CoA(4-) + Pelargonidin 3,5-di-beta-D-glucoside <-> Pelargonidin 3-O-beta-D-glucoside 5-O-(6-coumaroyl-beta-D-glucoside) + Coenzyme A  (cytoplasm)
   Genes: G655_RS29285

11. hydroxycinnamoyl-CoA:anthocyanidin 3,5-diglucoside 5-O-glucoside-6-O-hydroxycinnamoyltransferase
   4-coumaroyl-CoA(4-) + Delphinidin 3,5-diglucoside <-> Delphinidin 3-O-beta-D-glucoside 5-O-(6-coumaroyl-beta-D-glucoside) + Coenzyme A  (cytoplasm)
   Genes: G655_RS29285

12. hydroxycinnamoyl-CoA:anthocyanidin 3,5-diglucoside 5-O-glucoside-6-O-hydroxycinnamoyltransferase
   Caffeoyl-CoA + Cyanin <-> Cyanidin 3-glucoside 5-caffeoylglucoside + Coenzyme A + proton  (cytoplasm)
   Genes: G655_RS29285

13. hydroxycinnamoyl-CoA:anthocyanidin 3,5-diglucoside 5-O-glucoside-6-O-hydroxycinnamoyltransferase
   4-coumaroyl-CoA(4-) + Cyanin <-> Cyanidin 3-O-beta-D-glucoside 5-O-(6-coumaroyl-beta-D-glucoside) + Coenzyme A  (cytoplasm)
   Genes: G655_RS29285

14. Kievitone-hydrate hydro-lyase
   Kievitone hydrate <-> Water + Kievitone  (cytoplasm)
   Genes: G655_RS16275 or G655_RS17450

15. (R)-limonene,NADPH: oxygen oxidoreductase (6-hydroxylating)
   proton + (+)-Limonene + Nicotinamide adenine dinucleotide phosphate - reduced + O2 -> Water + Nicotinamide adenine dinucleotide phosphate + (4S,6R)-trans-Carveol  (cytoplasm)
   Genes: WP_015502697.1

16. Malonyl-CoA:cinnamoyl-CoA malonyltransferase (cyclizing)
   Cinnamoyl-CoA + 2 proton + 3 Malonyl-CoA <-> 4 Carbon dioxide + 4 Coenzyme A + Pinosylvin  (cytoplasm)
   Genes: G655_RS24530

17. Malonyl-CoA:anthranilate N-malonyltransferase
   anthranilate + Malonyl-CoA <-> Coenzyme A + N-Malonylanthranilate  (cytoplasm)
   Genes: G655_RS06505 or WP_003092431.1

18. 4-Methylcatechol:oxygen 1,2-oxidoreductase(decyclizing)
   4-Methylcatechol + O2 <-> 3-Methyl-cis,cis-muconate + 2 proton  (cytoplasm)
   Genes: G655_RS12565 or WP_015502836.1

19. (R)-mandelate:NAD+ 2-oxidoreductase
   Nicotinamide adenine dinucleotide + (R)-Mandelate <-> Benzoylformate + proton + Nicotinamide adenine dinucleotide - reduced  (cytoplasm)
   Genes: G655_RS09250 or WP_003111187.1 or WP_015502641.1 or G655_RS08270

20. Feruloyl-CoA:quinate O-(hydroxycinnamoyl)transferase
   Feruloyl-CoA + Quinate <-> Coenzyme A + proton + O-Feruloylquinate  (cytoplasm)
   Genes: G655_RS20800

21. quercetin:oxygen 2,3-oxidoreductase (decyclizing)
   O2 + Quercetin <-> 2-Protocatechoylphloroglucinolcarboxylate + carbon monoxide  (cytoplasm)
   Genes: WP_003109175.1 or WP_003109219.1

22. (R)-(+)-Citronellal:NAD+ Oxidoreductase
   Water + Nicotinamide adenine dinucleotide + (R)-(+)-Citronellal <-> Citronellate + 2 proton + Nicotinamide adenine dinucleotide - reduced  (cytoplasm)
   Genes: G655_RS08270 or WP_003111187.1 or WP_015502641.1 or G655_RS09250

23. (S)-(-)-Citronellal:NAD+ Oxidoreductase
   Water + Nicotinamide adenine dinucleotide + (S)-3,7-Dimethyloct-6-enal <-> Citronellate + 2 proton + Nicotinamide adenine dinucleotide - reduced  (cytoplasm)
   Genes: G655_RS09250 or WP_015502641.1 or WP_003111187.1 or G655_RS08270

24. thiomorpholine-3-carboxylate:NADP+ 5,6-oxidoreductase
   Nicotinamide adenine dinucleotide phosphate + Thiomorpholine 3-carboxylate <-> 3,4-Dehydrothiomorpholine-3-carboxylate + proton + Nicotinamide adenine dinucleotide phosphate - reduced  (cytoplasm)
   Genes: WP_003138419.1 or WP_003089470.1 or G655_RS13325 or WP_003082483.1 or G655_RS07525

25. thiomorpholine-3-carboxylate:NAD+ 5,6-oxidoreductase
   Nicotinamide adenine dinucleotide + Thiomorpholine 3-carboxylate <-> 3,4-Dehydrothiomorpholine-3-carboxylate + proton + Nicotinamide adenine dinucleotide - reduced  (cytoplasm)
   Genes: G655_RS07525 or WP_003082483.1 or G655_RS13325 or WP_003089470.1 or WP_003138419.1

Genes: G655_RS01725, WP_003110588.1, G655_RS09020, G655_RS08310, G655_RS01545, G655_RS29285, G655_RS16275, G655_RS17450, WP_015502697.1, G655_RS24530, G655_RS06505, WP_003092431.1, G655_RS12565, WP_015502836.1, WP_015503695.1, WP_003087450.1, G655_RS25030, G655_RS17265, G655_RS09250, WP_003111187.1, WP_015502641.1, G655_RS08270, G655_RS20800, WP_003109175.1, WP_003109219.1, G655_RS29255, WP_015503641.1, WP_015503899.1, WP_003138419.1, WP_003089470.1, G655_RS13325, WP_003082483.1, G655_RS07525

Subsystem: Flavonoid, isoflavonoid, and polyphenol metabolism